ModelinRefCondition_sqdg183_9_12_15_c (bgoli/cbmpy-dev): Starch and sucrose metabolism
Organism: an organism or community that the file does not name
3 reactions.
The model file names no subsystems; reactions are grouped by the subsystem or pathway that their identifiers have in BiGG, VMH, KEGG or MetaCyc, so a group may be only a fragment of its pathway.

1. glucosylglycerol-phosphate synthase, EC 2.4.1.213
   Glycerol 3-phosphate + ADPglucose => ADP + H+ + 2-(beta-D-Glucosyl)-sn-glycerol 3-phosphate  (cytosol)

2. glucosylglycerol 3-phosphatase, EC 3.1.3.69
   H2O + 2-(beta-D-Glucosyl)-sn-glycerol 3-phosphate => Phosphate + 2-(beta-D-Glucosyl)-sn-glycerol  (cytosol)

3. alpha-glucosidase, EC 3.2.1.20
   H2O + Maltose => 2 D-Glucose  (cytosol)